One subsystem of AGORA2 Bacteroides sp 2 1 22, a genome-scale metabolic model of Bacteroides sp 2 1 22, version 2.01: 11 reactions and 16 genes.

1. 3-deoxy-D-arabino-heptulosonate 7-phosphate synthetase, EC 4.1.2.15
   D-Erythrose 4-phosphate + Water + Phosphoenolpyruvate → 2-Dehydro-3-deoxy-D-arabino-heptonate 7-phosphate + hydrogenphosphate  (cytosol)
   Genes: 469588.3.peg.3147

2. 3-dehydroquinate synthase, EC 4.2.3.4
   2-Dehydro-3-deoxy-D-arabino-heptonate 7-phosphate → 3-Dehydroquinate + hydrogenphosphate  (cytosol)
   Genes: 469588.3.peg.3190

3. 3-dehydroquinate dehydratase, irreversible, EC 4.2.1.10
   3-Dehydroquinate → 3-Dehydroshikimate + Water  (cytosol)
   Genes: 469588.3.peg.715

4. shikimate dehydrogenase, EC 1.1.1.25
   3-Dehydroshikimate + proton + Nicotinamide adenine dinucleotide phosphate - reduced ⇌ Nicotinamide adenine dinucleotide phosphate + Shikimate  (cytosol)
   Genes: 469588.3.peg.3511

5. shikimate kinase, EC 2.7.1.71
   ATP + Shikimate → ADP + proton + Shikimate 5-phosphate  (cytosol)
   Genes: 469588.3.225_1.peg

6. 3-phosphoshikimate 1-carboxyvinyltransferase, EC 2.5.1.19
   Phosphoenolpyruvate + Shikimate 5-phosphate ⇌ 5-O-(1-Carboxyvinyl)-3-phosphoshikimate + hydrogenphosphate  (cytosol)
   Genes: 469588.3.1384_6.peg

7. chorismate synthase, EC 4.2.3.5
   5-O-(1-Carboxyvinyl)-3-phosphoshikimate → chorismate + hydrogenphosphate  (cytosol)
   Genes: 469588.3.1535_9.peg

8. chorismate mutase, EC 5.4.99.5
   chorismate → Prephenate  (cytosol)
   Genes: 469588.3.3147.peg

9. L-arogenate:2-oxoglutarate aminotransferase, EC 2.6.1.57
   L-Arogenate + Oxaloacetate ⇌ L-aspartate + Prephenate  (cytosol)
   Genes: 469588.3.1080_21.peg or 469588.3.1236_21.peg or 469588.3.255_20.peg or 469588.3.2590_20.peg or 469588.3.3003_21.peg or 469588.3.3148_16_21.peg or 469588.3.3148_16_21.peg or 469588.3.4658_21.peg

10. prephenate dehydratase, EC 4.2.1.51
   proton + Prephenate → Carbon dioxide + Water + keto-phenylpyruvate  (cytosol)
   Genes: 469588.3.3149_13.peg

11. Phenylalanine Transaminase, EC 2.6.1.1, 2.6.1.42, 2.6.1.5, 2.6.1.57, 2.6.1.58, 2.6.1.9
   2-Oxoglutarate + L-phenylalanine ⇌ L-glutamate + keto-phenylpyruvate  (cytosol)
   Genes: 469588.3.1080_21.peg or 469588.3.1236_21.peg or 469588.3.255_20.peg or 469588.3.2590_20.peg or 469588.3.3003_21.peg or 469588.3.3148_16_21.peg or 469588.3.3148_16_21.peg or 469588.3.4658_21.peg

Subsystem: Phenylalanine metabolism